One subsystem of 1241616.6 (emmamglass/PATHGENN), a genome-scale metabolic model of Staphylococcus aureus subsp. aureus DSM 20231: 12 reactions and 21 genes.
The model file names no subsystems; reactions are grouped by the subsystem or pathway that their identifiers have in BiGG, VMH, KEGG or MetaCyc, so a group may be only a fragment of its pathway.
Gene identifiers with a prefix, such as ccup:BKK81_02780, appear to be sequence matches in KEGG and can belong to other species.

1. N-Benzoylglycine amidohydrolase, EC 3.5.1.32
   Hippurate + H2O <-> Benzoate + Glycine  (cytosol)
   Genes: ccup:BKK81_02780 or nen:NCHU2750_35540 or ngg:RG540_CH38170 or aak:AA2016_6286

2. Acetaldehyde Dehydrogenase (Acetylating), EC 1.2.1.10
   NAD + CoA + Acetaldehyde <-> NADH + Acetyl-CoA + H+  (cytosol)
   Genes: sac:SACOL0135

3. Succinyl-CoA:acetyl-CoA C-acyltransferase, EC 2.3.1.-, 2.3.1.16, 2.3.1.174
   Acetyl-CoA + Succinyl-CoA <-> 3-Oxoadipyl-CoA + CoA  (cytosol)
   Genes: sao:SAOUHSC_00195

4. 2-phenylacetamide amidohydrolase, EC 3.5.1.4
   2-Phenylacetamide + H2O + H+ <-> NH3 + PACT  (cytosol)
   Genes: vei:Veis_0353 or lagg:B0E33_10030

5. Phenylacetate-Coa Ligase, EC 6.2.1.30
   PACT + ATP + CoA -> Phenylacetyl-CoA + PPi + AMP + 2 H+  (cytosol)
   Genes: dwd:DSCW_47150 or dov:DSCO28_35770 or dba:Dbac_1405 or dalk:DSCA_28400

6. phenylacetyl-CoA:quinone oxidoreductase, EC 1.17.5.1
   2 Chinone + H2O + Phenylacetyl-CoA <-> Phenylglyoxylyl-CoA + 2 Quinol  (cytosol)
   Genes: azi:AzCIB_2846

7. phenylglyoxylyl-CoA hydrolase, EC 3.1.2.25
   H2O + Phenylglyoxylyl-CoA -> Benzoylformate + CoA + H+  (cytosol)
   Genes: azi:AzCIB_2846

8. 2,3-Dehydroadipyl-Coa Hydratase, EC 4.2.1.17
   (3S)-3-Hydroxyadipyl-CoA <-> 5-Carboxy-2-pentenoyl-CoA + H2O  (cytosol)
   Genes: dex:HWD60_13890

9. Caffeoyl-CoA O-methyltransferase, EC 2.1.1.104
   Caffeoyl-CoA + S-Adenosyl-L-methionine <-> Feruloyl-CoA + S-Adenosyl-homocysteine + H+  (cytosol)
   Genes: bce:BC4378

10. 2-oxopent-4-enoate hydratase, EC 4.2.1.80
   Oxopent-4-enoate + H2O <-> 4-Hydroxy-2-oxovalerate  (cytosol)
   Genes: ebw:BWG_0239

11. Phenylalanine Transaminase, EC 2.6.1.1, 2.6.1.5, 2.6.1.57
   Phenylpyruvate + L-Glutamate <-> L-Phenylalanine + 2-Oxoglutarate  (cytosol)
   Genes: tphg:FUT81_09625 or sau:SA0679 or sac:SACOL2701 or mdv:C5Q96_00430

12. D-Phenylalanine:2-oxoglutarate aminotransferase, EC 2.6.1.21
   D-Phenylalanine + 2-Oxoglutarate <-> Phenylpyruvate + D-Glutamate  (cytosol)
   Genes: sac:SACOL1800

Genes: tphg:FUT81_09625, sau:SA0679, sac:SACOL2701, mdv:C5Q96_00430, ccup:BKK81_02780, nen:NCHU2750_35540, ngg:RG540_CH38170, aak:AA2016_6286, sac:SACOL0135, dwd:DSCW_47150, dov:DSCO28_35770, dba:Dbac_1405, dalk:DSCA_28400, vei:Veis_0353, lagg:B0E33_10030, dex:HWD60_13890, sac:SACOL1800, sao:SAOUHSC_00195, bce:BC4378, ebw:BWG_0239, azi:AzCIB_2846

Subsystem: Phenylalanine metabolism